Alanine, aspartate and glutamate metabolism in Saccharomyces cerevisiae S288C
Subsystem of Model Exported from COBRA Toolbox (hongzhonglu/yeast_GEM_multi_omics_analysis), a genome-scale metabolic model of Saccharomyces cerevisiae S288C. It holds 14 reactions and 15 genes.

reaction | equation | compartment | EC | gene rule | PMID
r_0012: 1-pyrroline-5-carboxylate dehydrogenase | 1-pyrroline-5-carboxylate + 2 H2O + NAD → H+ + L-glutamate + NADH | cytoplasm | - | PUT2 | -
r_0217: aspartate transaminase | L-glutamate + oxaloacetate → 2-oxoglutarate + L-aspartate | cytoplasm | - | AAT1 | -
r_0674: L-alanine transaminase | 2-oxoglutarate + L-alanine ⇌ L-glutamate + pyruvate | cytoplasm | - | ALT1 | -
r_0156: alanine glyoxylate aminotransferase | glyoxylate + L-alanine → L-glycine + pyruvate | cytoplasm | - | AGX1 | -
r_0218: aspartate transaminase | 2-oxoglutarate + L-aspartate ⇌ L-glutamate + oxaloacetate | cytoplasm | - | AAT2 | -
r_4336: Monoamide of a dicarboxylic acid amidohydrolase | H2O + 2-Oxoglutaramate ⇌ 2-oxoglutarate + ammonium | cytoplasm | - | NIT3 | -
r_0068: 4-aminobutyrate transaminase | 2-oxoglutarate + gamma-aminobutyrate → L-glutamate + succinic semialdehyde | cytoplasm | - | UGA1 | -
r_0216: aspartate transaminase | 2-oxoglutarate + L-aspartate ⇌ L-glutamate + oxaloacetate | cytoplasm | - | AAT2 | -
r_0476: glutamine synthetase | ammonium + ATP + L-glutamate → ADP + H+ + L-glutamine + phosphate | cytoplasm | - | GLN1 | -
r_0211: asparagine synthase (glutamine-hydrolysing) | ATP + H2O + L-aspartate + L-glutamine → AMP + diphosphate + H+ + L-asparagine + L-glutamate | cytoplasm | - | ASN2 or ASN1 | -
r_0679: L-asparaginase | H2O + L-asparagine → ammonium + L-aspartate | cytoplasm | - | ASP1 | -
r_0472: glutamate synthase (NADH2) | 2-oxoglutarate + H+ + L-glutamine + NADH → 2 L-glutamate + NAD | cytoplasm | - | GLT1 | -
r_1023: succinate-semialdehyde dehydrogenase (NADP) | H2O + NADP(+) + succinic semialdehyde → 2 H+ + NADPH + succinate | cytoplasm | - | UGA2 | -
r_0471: glutamate dehydrogenase (NADP) | 2-oxoglutarate + ammonium + H+ + NADPH → H2O + L-glutamate + NADP(+) | cytoplasm | - | GDH3 or GDH1 | -

Genes: PUT2, UGA1, AGX1, ASN2, ASN1, AAT2, AAT1, GDH3, GDH1, GLT1, GLN1, ALT1, ASP1, UGA2, NIT3